Cardiolipin Biosynthesis CL(a-13:0/a-17:0/i-19:0/i-13:0) (SMP0044528, PW045432)

Organism: Homo sapiens
Category: Disease

Description
Cardiolipin (CL) is an important component of the inner mitochondrial membrane where it constitutes about 20% of the total lipid composition. It is essential for the optimal function of numerous enzymes that are involved in mitochondrial energy metabolism. (Wikipedia) Cardiolipin biosynthesis occurs mainly in the mitochondria, but there also exists an alternative synthesis route for CDP-diacylglycerol that takes place in the endoplasmic reticulum. This second route may supplement this pathway. All membrane-localized enzymes are coloured dark green in the image. First, dihydroxyacetone phosphate (or glycerone phosphate) from glycolysis is used by the cytosolic enzyme glycerol-3-phosphate dehydrogenase [NAD(+)] to synthesize sn-glycerol 3-phosphate. Second, the mitochondrial outer membrane enzyme glycerol-3-phosphate acyltransferase esterifies an acyl-group to the sn-1 position of sn-glycerol 3-phosphate to form 1-acyl-sn-glycerol 3-phosphate (lysophosphatidic acid or LPA). Third, the enzyme 1-acyl-sn-glycerol-3-phosphate acyltransferase converts LPA into phosphatidic acid (PA or 1,2-diacyl-sn-glycerol 3-phosphate) by esterifying an acyl-group to the sn-2 position of the glycerol backbone. PA is then transferred to the inner mitochondrial membrane to continue cardiolipin synthesis. Fourth, magnesium-dependent phosphatidate cytidylyltransferase catalyzes the conversion of PA into CDP-diacylglycerol. Fifth, CDP-diacylglycerol--glycerol-3-phosphate 3-phosphatidyltransferase synthesizes phosphatidylglycerophosphate (PGP). Sixth, phosphatidylglycerophosphatase and protein-tyrosine phosphatase dephosphorylates PGP to form phosphatidylglycerol (PG). Last, cardiolipin synthase catalyzes the synthesis of cardiolipin by transferring a phosphatidyl group from a second CDP-diacylglycerol to PG. It requires a divalent metal cation cofactor. Newly synthesized cardiolipins undergo remodeling, a process carried out by the enzyme tafazzin. A mutated tafazzin gene disrupts this post-synthetic remodeling and causes Barth syndrome (BTHS), an X-linked human disease (PMID: 16973164). BTHS patients seem to lack acyl specificity and consequently, many potential cardiolipin species can exist (PMID: 16226238).

Proteins
Phosphatidate cytidylyltransferase 2 (CDS2, O95674); Cardiolipin synthase (CRLS1, Q9UJA2); CDP-diacylglycerol--glycerol-3-phosphate 3-phosphatidyltransferase, mitochondrial (PGS1, Q32NB8); Glycerol-3-phosphate acyltransferase 1, mitochondrial (GPAM, Q9HCL2); Glycerol-3-phosphate dehydrogenase [NAD(+)], cytoplasmic (GPD1, P21695); Phosphatidylglycerophosphatase and protein-tyrosine phosphatase 1 (PTPMT1, Q8WUK0); 1-acyl-sn-glycerol-3-phosphate acyltransferase epsilon (AGPAT5, Q9NUQ2)

Metabolites
Anteisoheptadecanoyl-CoA; Anteisotridecanoyl-CoA; CDP-DG(a-13:0/a-17:0); CDP-DG(i-19:0/i-13:0); CL(a-13:0/a-17:0/i-19:0/i-13:0); Coenzyme A; Cytidine monophosphate; Cytidine triphosphate; Dihydroxyacetone phosphate; Glycerol 3-phosphate; Hydrogen Ion; LPA(a-13:0/0:0); NAD; NADH; PA(a-13:0/a-17:0); PG(a-13:0/a-17:0); PGP(a-13:0/a-17:0); Phosphate; Pyrophosphate; Water

Reactions and transport
1. NADH + Dihydroxyacetone phosphate + Hydrogen Ion => NAD + Glycerol 3-phosphate; catalyst: Glycerol-3-phosphate dehydrogenase [NAD(+)], cytoplasmic (GPD1)
2. Anteisotridecanoyl-CoA + Glycerol 3-phosphate => Coenzyme A + LPA(a-13:0/0:0); catalyst: Glycerol-3-phosphate acyltransferase 1, mitochondrial (GPAM)
3. Anteisoheptadecanoyl-CoA + LPA(a-13:0/0:0) => Coenzyme A + PA(a-13:0/a-17:0); catalyst: 1-acyl-sn-glycerol-3-phosphate acyltransferase epsilon (AGPAT5)
4. Cytidine triphosphate + PA(a-13:0/a-17:0) => CDP-DG(a-13:0/a-17:0) + Pyrophosphate; catalyst: Phosphatidate cytidylyltransferase 2 (CDS2); EC 2.7.7.41
5. CDP-DG(a-13:0/a-17:0) + Glycerol 3-phosphate => Cytidine monophosphate + PGP(a-13:0/a-17:0); catalyst: CDP-diacylglycerol--glycerol-3-phosphate 3-phosphatidyltransferase, mitochondrial (PGS1); EC 2.7.8.5
6. Water + PGP(a-13:0/a-17:0) => PG(a-13:0/a-17:0) + Phosphate; catalyst: Phosphatidylglycerophosphatase and protein-tyrosine phosphatase 1 (PTPMT1)
7. PG(a-13:0/a-17:0) + CDP-DG(i-19:0/i-13:0) => Cytidine monophosphate + CL(a-13:0/a-17:0/i-19:0/i-13:0); catalyst: Cardiolipin synthase (CRLS1)

Linked pathways
Glycolysis via Dihydroxyacetone phosphate

References
PMID 16678169, PMID 21173190, PMID 22409430, PMID 18238778, PMID 16460752, PMID 24549054, PMID 7772607, PMID 14702039, PMID 17974005